One subsystem of Path2Models BMID000000142315, a genome-scale metabolic model of Geobacter sulfurreducens (strain DL-1 / KN400): 29 reactions and 23 genes.
The model assigns no subsystems; reactions are grouped by the KEGG pathway of their KEGG reaction, so a group may be only a fragment of its pathway. Arrows are two-way because the pipeline did not curate directions.

- H2O + D-glyceraldehyde 3-phosphate + L-tryptophan zwitterion ⇌ L-serine + (1S,2R)-1-C-(indol-3-yl)glycerol 3-phosphate(2-) in the intracellular. L-serine hydro-lyase [adding 1-C-(indol-3-yl)glycerol 3-phosphate; L-tryptophan and glyceraldehyde-3-phosphate-forming] (EC 4.2.1.20), encoded by KN400_2313 or KN400_2317 or KN400_2321.
- indole + D-glyceraldehyde 3-phosphate ⇌ (1S,2R)-1-C-(indol-3-yl)glycerol 3-phosphate(2-) in the intracellular. (1S,2R)-1-C-(indol-3-yl)glycerol 3-phosphate D-glyceraldehyde-3-phosphate-lyase (EC 4.1.2.8, 4.2.1.20), encoded by KN400_2313.
- H(+) + 1-(2-carboxylatophenylamino)-1-deoxy-D-ribulose 5-phosphate(3-) ⇌ CO(2) + H2O + (1S,2R)-1-C-(indol-3-yl)glycerol 3-phosphate(2-) in the intracellular. 1-(2-Carboxyphenylamino)-1-deoxy-D-ribulose-5-phosphate carboxy-lyase(cyclizing) (EC 4.1.1.48), encoded by KN400_2322.
- H(+) + prephenate ⇌ CO(2) + H2O + keto-phenylpyruvate in the intracellular. prephenate hydro-lyase (decarboxylating; phenylpyruvate-forming) (EC 1.3.1.12, 4.2.1.51, 4.2.1.91), encoded by KN400_2546.
- H(+) + L-arogenate(1-) ⇌ CO(2) + H2O + L-phenylalanine in the intracellular. L-arogenate hydro-lyase (decarboxylating; L-phenylalanine-forming) (EC 4.2.1.51, 4.2.1.91), encoded by KN400_2546.
- prephenate + NAD(+) ⇌ NADH(2-) + CO(2) + 3-(4-hydroxyphenyl)pyruvate in the intracellular. Prephenate:NAD+ oxidoreductase(decarboxylating) (EC 1.3.1.12, 1.3.1.43, 1.3.1.52), encoded by KN400_2545.
- 2-oxoglutarate + L-tyrosine zwitterion ⇌ 3-(4-hydroxyphenyl)pyruvate + L-glutamate in the intracellular. L-tyrosine:2-oxoglutarate aminotransferase (EC 2.6.1.1, 2.6.1.5, 2.6.1.57, 2.6.1.9), encoded by KN400_1039 or KN400_1216 or KN400_3038.
- CO(2) + 3-(4-hydroxyphenyl)pyruvate + NADPH ⇌ NADP(+) + prephenate in the intracellular. Prephenate:NADP+ oxidoreductase(decarboxylating) (EC 1.3.1.13, 1.3.1.43), encoded by KN400_2545.
- H(+) + NADPH + 3-Dehydroshikimate ⇌ NADP(+) + shikimate in the intracellular. Shikimate:NADP+ 3-oxidoreductase (EC 1.1.1.25, 1.1.1.282), encoded by KN400_1517.
- H(+) + 3-phosphoshikimate + ADP ⇌ ATP + shikimate in the intracellular. ATP:shikimate 3-phosphotransferase (EC 2.7.1.71), encoded by KN400_2048.
- 3-Dehydroshikimate + pyrroloquinoline quinol(3-) ⇌ pyrroloquinoline quinone + shikimate in the intracellular. Shikimate:pyrroloquinoline-quinone 3-oxidoreductase (EC 1.1.5.8, 1.1.99.25), encoded by KN400_1517.
- H(+) + NADH(2-) + 3-Dehydroshikimate ⇌ shikimate + NAD(+) in the intracellular. shikimate:NAD+ 3-oxidoreductase (EC 1.1.1.-, 1.1.1.25, 1.1.1.282), encoded by KN400_1517.
- H2O + NAD(+) + L-phenylalanine ⇌ H(+) + NADH(2-) + NH4(+) + keto-phenylpyruvate in the intracellular. L-phenylalanine:NAD+ oxidoreductase (deaminating) (EC 1.4.1.20, 1.4.1.9), encoded by KN400_1039 or KN400_1216 or KN400_3038.
- H(+) + anthranilate + H2O + pyruvate ⇌ NH4(+) + chorismate(2-) in the intracellular. chorismate pyruvate-lyase (amino-accepting; anthranilate-forming) (EC 4.1.3.27), encoded by KN400_2324 or KN400_2325.
- chorismate(2-) + phosphate ⇌ 5-O-(1-carboxylatovinyl)-3-phosphonatoshikimate in the intracellular. 5-O-(1-Carboxyvinyl)-3-phosphoshikimate phosphate-lyase (chorismate-forming) (EC 4.2.3.5), encoded by KN400_2049.
- 3-phosphoshikimate + phosphoenolpyruvate ⇌ 5-O-(1-carboxylatovinyl)-3-phosphonatoshikimate + phosphate in the intracellular. Phosphoenolpyruvate:3-phosphoshikimate 5-O-(1-carboxyvinyl)-transferase (EC 2.5.1.19), encoded by KN400_2544.
- H(+) + anthranilate + pyruvate + L-glutamate ⇌ chorismate(2-) + L-glutamine zwitterion in the intracellular. Chorismate pyruvate-lyase (amino-accepting) (EC 4.1.3.27), encoded by KN400_2324 or KN400_2325.
- chorismate(2-) ⇌ prephenate in the intracellular. Chorismate pyruvatemutase (EC 5.4.99.5), encoded by KN400_1850 or KN400_2546.
- H2O + dioxygen + L-phenylalanine ⇌ NH4(+) + keto-phenylpyruvate + hydrogen peroxide in the intracellular. L-Phenylalanine:oxygen oxidoreductase (deaminating) (EC 1.4.3.2), encoded by KN400_1039 or KN400_1216 or KN400_3038.
- H(+) + H2O + dioxygen + L-tyrosine zwitterion ⇌ H(+) + NH4(+) + 3-(4-hydroxyphenyl)pyruvate + hydrogen peroxide in the intracellular. L-Tyrosine:oxygen oxidoreductase (deaminating) (EC 1.4.3.2), encoded by KN400_1039 or KN400_1216 or KN400_3038.
- pyruvate + L-tyrosine zwitterion ⇌ 3-(4-hydroxyphenyl)pyruvate + L-alanine zwitterion in the intracellular. L-tyrosine:pyruvate aminotransferase (EC 2.6.1.58), encoded by KN400_1039 or KN400_1216 or KN400_3038.
- pyruvate + L-phenylalanine ⇌ keto-phenylpyruvate + L-alanine zwitterion in the intracellular. L-phenylalanine:pyruvate aminotransferase (EC 2.6.1.58), encoded by KN400_1039 or KN400_1216 or KN400_3038.
- 2-oxoglutarate + L-phenylalanine ⇌ keto-phenylpyruvate + L-glutamate in the intracellular. L-Phenylalanine:2-oxoglutarate aminotransferase (EC 2.6.1.1, 2.6.1.24, 2.6.1.42, 2.6.1.5, 2.6.1.57, 2.6.1.58, 2.6.1.60, 2.6.1.7, 2.6.1.9), encoded by KN400_3038 or KN400_1039 or KN400_1216.
- H2O + L-tryptophan zwitterion ⇌ indole + L-serine in the intracellular. L-serine hydro-lyase (adding indole; L-tryptophan-forming) (EC 4.2.1.122, 4.2.1.20), encoded by KN400_2317 or KN400_2321 or KN400_2313.
- H2O + D-erythrose 4-phosphate(2-) + phosphoenolpyruvate ⇌ 7-phospho-2-dehydro-3-deoxy-D-arabino-heptonate + phosphate in the intracellular. Phosphoenolpyruvate:D-erythrose-4-phosphate C-(1-carboxyvinyl)transferase (phosphate hydrolysing, 2-carboxy-2-oxoethyl-forming) (EC 2.5.1.54, 4.1.2.15), encoded by KN400_2239 or KN400_3081 or KN400_3278.
- (-)-3-dehydroquinate + phosphate ⇌ 7-phospho-2-dehydro-3-deoxy-D-arabino-heptonate in the intracellular. 2-Dehydro-3-deoxy-D-arabino-heptonate 7-phosphate phosphate-lyase (cyclyzing) (EC 4.2.3.4, 4.6.1.3), encoded by KN400_2047.
- anthranilate + 5-phosphoribosyl diphosphate ⇌ diphosphate(3-) + N-(5-phosphonato-beta-D-ribosyl)anthranilate in the intracellular. N-(5-Phospho-D-ribosyl)anthranilate:pyrophosphate phosphoribosyl-transferase (EC 2.4.2.18), encoded by KN400_2323.
- N-(5-phosphonato-beta-D-ribosyl)anthranilate ⇌ 1-(2-carboxylatophenylamino)-1-deoxy-D-ribulose 5-phosphate(3-) in the intracellular. N-(5-Phospho-beta-D-ribosyl)anthranilate ketol-isomerase (EC 5.3.1.24), encoded by KN400_2320.
- H2O + 3-Dehydroshikimate ⇌ (-)-3-dehydroquinate in the intracellular. 3-Dehydroquinate hydro-lyase (EC 4.2.1.10), encoded by KN400_2044.

Subsystem: Phenylalanine, tyrosine and tryptophan biosynthesis